# Ether lipid metabolism - Neisseria meningitidis H44/76 (serogroup B)
KEGG pathway nmh00565
Organism: Neisseria meningitidis H44/76 (serogroup B) (Prokaryotes > Bacteria > Betaproteobacteria > Neisseria)
The steps and any description are KEGG's general ones. This genome's genes are matched to them by orthology.
Class: Metabolism > Lipid metabolism

Reactions:
  O-1-Alk-1-enyl-2-acyl-sn-glycero-3-phosphoethanolamine => 1-(1-Alkenyl)-sn-glycero-3-phosphoethanolamine. O-1-Alk-1-enyl-2-acyl-sn-glycero-3-phosphoethanolamine + H2O <=> 1-(1-Alkenyl)-sn-glycero-3-phosphoethanolamine + Carboxylate (R07379, EC 3.1.1.4). Catalysed by phospholipase A1/A2: NMBH4476_0457.
  1-Radyl-2-acyl-sn-glycero-3-phosphocholine => 1-Organyl-2-lyso-sn-glycero-3-phosphocholine. 1-Radyl-2-acyl-sn-glycero-3-phosphocholine + H2O <=> 1-Organyl-2-lyso-sn-glycero-3-phosphocholine + Carboxylate (R07387, EC 3.1.1.4). Catalysed by phospholipase A1/A2: NMBH4476_0457.
